One subsystem of AGORA2 Yersinia enterocolitica subsp palearctica YE P1, a genome-scale metabolic model of Yersinia enterocolitica subsp palearctica YE P1, version 2.01: 6 reactions and 13 genes.

1. GTP:alpha-D-glucose-1-phosphate guanylyltransferase
   D-Glucose 1-phosphate + GTP + proton → GDP-glucose + Diphosphate  (cytosol)
   Genes: YEP1_RS18460 or WP_005159941.1

2. CDP-3,6-dideoxy-D-glucose 2-epimerase
   CDP-3,6-dideoxy-D-glucose ⇌ CDP-3,6-dideoxy-D-mannose  (cytosol)
   Genes: YEP1_RS05115 or WP_005162608.1

3. ADP:glucose-1-phosphate adenylyltransferase
   ADP + D-Glucose 1-phosphate + proton ⇌ ADP alpha-D-glucoside(2-) + hydrogenphosphate  (cytosol)
   Genes: WP_020282626.1

4. Glucose-1-Phosphate Thymidylyltransferase, EC 2.7.7.24
   dTTP + D-Glucose 1-phosphate + proton → dTDP-glucose(2-) + Diphosphate  (cytosol)
   Genes: WP_005157835.1 or YEP1_RS12920 or WP_005162595.1 or YEP1_RS05100

5. DTDPglucose 4, 6-Dehydratase, EC 4.2.1.46
   dTDP-glucose(2-) → dTDP-4-dehydro-6-deoxy-alpha-D-glucose(2-) + Water  (cytosol)
   Genes: WP_013649040.1 or YEP1_RS05105

6. ATP:D-ribose-5-phosphate 1-phosphotransferase
   ATP + alpha-D-Ribose 5-phosphate ⇌ ADP + proton + D-Ribose 1,5-bisphosphate  (cytosol)
   Genes: YEP1_RS15435 or WP_005164158.1

Genes: YEP1_RS18460, WP_005159941.1, YEP1_RS05115, WP_005162608.1, WP_020282626.1, WP_005157835.1, YEP1_RS12920, WP_005162595.1, YEP1_RS05100, YEP1_RS15435, WP_005164158.1, WP_013649040.1, YEP1_RS05105

Subsystem: Nucleotide sugar metabolism